A KEGG organism pathway
Organism: Hyphomicrobium denitrificans ATCC 51888 (Prokaryotes > Bacteria > Alphaproteobacteria > Hyphomicrobium)
Projected from a reference pathway through KEGG orthologs, so not all of it need apply to this organism.

Reaction sequence 1:
(1) Pyruvate => (S)-2-Acetolactate. (S)-2-Acetolactate + CO2 <=> 2 Pyruvate (R00226, EC 2.2.1.6). Catalysed by acetolactate synthase I/II/III large subunit: Hden_2080; acetolactate synthase I/III small subunit: Hden_2077.
(2) (S)-2-Acetolactate <=> 3-Hydroxy-3-methyl-2-oxobutanoic acid (R05071, EC 1.1.1.86). Catalysed by ketol-acid reductoisomerase: Hden_2076.
(3) 3-Hydroxy-3-methyl-2-oxobutanoic acid => (R)-2,3-Dihydroxy-3-methylbutanoate. (R)-2,3-Dihydroxy-3-methylbutanoate + NADP+ <=> 3-Hydroxy-3-methyl-2-oxobutanoic acid + NADPH + H+ (R04440, EC 1.1.1.86). Catalysed by ketol-acid reductoisomerase: Hden_2076.
Alternative to steps 2-3: (S)-2-Acetolactate => (R)-2,3-Dihydroxy-3-methylbutanoate. (R)-2,3-Dihydroxy-3-methylbutanoate + NADP+ <=> (S)-2-Acetolactate + NADPH + H+ (R04439, EC 1.1.1.86). Catalysed by ketol-acid reductoisomerase: Hden_2076.
(4) (R)-2,3-Dihydroxy-3-methylbutanoate => 3-Methyl-2-oxobutanoic acid. (R)-2,3-Dihydroxy-3-methylbutanoate <=> 3-Methyl-2-oxobutanoic acid + H2O (R04441, EC 4.2.1.9). Catalysed by dihydroxy-acid dehydratase: Hden_0613, Hden_1253.
(5) 3-Methyl-2-oxobutanoic acid <=> L-Valine. L-Valine + 2-Oxoglutarate <=> 3-Methyl-2-oxobutanoic acid + L-Glutamate (R01214, EC 2.6.1.42). Catalysed by branched-chain amino acid aminotransferase: Hden_2496.
(6) New starting compound: 2-Oxobutanoate => (S)-2-Aceto-2-hydroxybutanoate. Pyruvate + 2-Oxobutanoate <=> (S)-2-Aceto-2-hydroxybutanoate + CO2 (R08648, EC 2.2.1.6). Catalysed by acetolactate synthase I/II/III large subunit: Hden_2080; acetolactate synthase I/III small subunit: Hden_2077.
(7) (S)-2-Aceto-2-hydroxybutanoate <=> (R)-3-Hydroxy-3-methyl-2-oxopentanoate (R05069, EC 1.1.1.86). Catalysed by ketol-acid reductoisomerase: Hden_2076.
(8) (R)-3-Hydroxy-3-methyl-2-oxopentanoate => (R)-2,3-Dihydroxy-3-methylpentanoate. (R)-2,3-Dihydroxy-3-methylpentanoate + NADP+ <=> (R)-3-Hydroxy-3-methyl-2-oxopentanoate + NADPH + H+ (R05068, EC 1.1.1.86). Catalysed by ketol-acid reductoisomerase: Hden_2076.
(9) (R)-2,3-Dihydroxy-3-methylpentanoate => (S)-3-Methyl-2-oxopentanoic acid. (R)-2,3-Dihydroxy-3-methylpentanoate <=> (S)-3-Methyl-2-oxopentanoic acid + H2O (R05070, EC 4.2.1.9). Catalysed by dihydroxy-acid dehydratase: Hden_0613, Hden_1253.
(10) (S)-3-Methyl-2-oxopentanoic acid <=> L-Isoleucine. L-Isoleucine + 2-Oxoglutarate <=> (S)-3-Methyl-2-oxopentanoic acid + L-Glutamate (R02199, EC 2.6.1.42). Catalysed by branched-chain amino acid aminotransferase: Hden_2496.

Reaction sequence 2:
(1) L-Aspartate => 4-Phospho-L-aspartate. ATP + L-Aspartate <=> ADP + 4-Phospho-L-aspartate (R00480, EC 2.7.2.4). Catalysed by aspartate kinase: Hden_3525.
(2) 4-Phospho-L-aspartate => L-Aspartate 4-semialdehyde. L-Aspartate 4-semialdehyde + Orthophosphate + NADP+ <=> 4-Phospho-L-aspartate + NADPH + H+ (R02291, EC 1.2.1.11). Catalysed by aspartate-semialdehyde dehydrogenase: Hden_3321.
(3) L-Aspartate 4-semialdehyde => (2S,4S)-4-Hydroxy-2,3,4,5-tetrahydrodipicolinate. L-Aspartate 4-semialdehyde + Pyruvate <=> (2S,4S)-4-Hydroxy-2,3,4,5-tetrahydrodipicolinate + H2O (R10147, EC 4.3.3.7). Catalysed by 4-hydroxy-tetrahydrodipicolinate synthase: Hden_2252.
(4) (2S,4S)-4-Hydroxy-2,3,4,5-tetrahydrodipicolinate => 2,3,4,5-Tetrahydrodipicolinate. 2,3,4,5-Tetrahydrodipicolinate + NAD+ + H2O <=> (2S,4S)-4-Hydroxy-2,3,4,5-tetrahydrodipicolinate + NADH + H+ (R04198, EC 1.17.1.8). Catalysed by 4-hydroxy-tetrahydrodipicolinate reductase: Hden_3326. Alternatively: 2,3,4,5-Tetrahydrodipicolinate + NADP+ + H2O <=> (2S,4S)-4-Hydroxy-2,3,4,5-tetrahydrodipicolinate + NADPH + H+ (R04199, EC 1.17.1.8). Catalysed by 4-hydroxy-tetrahydrodipicolinate reductase: Hden_3326.
(5) 2,3,4,5-Tetrahydrodipicolinate => N-Succinyl-2-L-amino-6-oxoheptanedioate. Succinyl-CoA + 2,3,4,5-Tetrahydrodipicolinate + H2O <=> CoA + N-Succinyl-2-L-amino-6-oxoheptanedioate (R04365, EC 2.3.1.117). Catalysed by 2,3,4,5-tetrahydropyridine-2,6-dicarboxylate N-succinyltransferase: Hden_0032.
(6) N-Succinyl-2-L-amino-6-oxoheptanedioate => N-Succinyl-LL-2,6-diaminoheptanedioate. N-Succinyl-LL-2,6-diaminoheptanedioate + 2-Oxoglutarate <=> N-Succinyl-2-L-amino-6-oxoheptanedioate + L-Glutamate (R04475, EC 2.6.1.17). Catalysed by acetylornithine/N-succinyldiaminopimelate aminotransferase: Hden_0019.
(7) N-Succinyl-LL-2,6-diaminoheptanedioate => LL-2,6-Diaminoheptanedioate. N-Succinyl-LL-2,6-diaminoheptanedioate + H2O <=> Succinate + LL-2,6-Diaminoheptanedioate (R02734, EC 3.5.1.18). Catalysed by succinyl-diaminopimelate desuccinylase: Hden_0030.
(8) LL-2,6-Diaminoheptanedioate <=> meso-2,6-Diaminoheptanedioate (R02735, EC 5.1.1.7). Catalysed by diaminopimelate epimerase: Hden_3315.
(9) meso-2,6-Diaminoheptanedioate => L-Lysine. meso-2,6-Diaminoheptanedioate <=> L-Lysine + CO2 (R00451, EC 4.1.1.20). Catalysed by diaminopimelate decarboxylase: Hden_0037.

Reaction sequence 3:
(1) 5-Phospho-alpha-D-ribose 1-diphosphate => 1-(5-Phospho-D-ribosyl)-ATP. 1-(5-Phospho-D-ribosyl)-ATP + Diphosphate <=> ATP + 5-Phospho-alpha-D-ribose 1-diphosphate (R01071, EC 2.4.2.17). Catalysed by ATP phosphoribosyltransferase: Hden_2573; ATP phosphoribosyltransferase regulatory subunit: Hden_2574.
(2) 1-(5-Phospho-D-ribosyl)-ATP => Phosphoribosyl-AMP. 1-(5-Phospho-D-ribosyl)-ATP + H2O <=> Phosphoribosyl-AMP + Diphosphate (R04035, EC 3.6.1.31). Catalysed by phosphoribosyl-ATP pyrophosphohydrolase: Hden_3285.
(3) Phosphoribosyl-AMP => 5-(5-Phospho-D-ribosylaminoformimino)-1-(5-phosphoribosyl)-imidazole-4-carboxamide. Phosphoribosyl-AMP + H2O <=> 5-(5-Phospho-D-ribosylaminoformimino)-1-(5-phosphoribosyl)-imidazole-4-carboxamide (R04037, EC 3.5.4.19). Catalysed by phosphoribosyl-AMP cyclohydrolase: Hden_1787.
(4) 5-(5-Phospho-D-ribosylaminoformimino)-1-(5-phosphoribosyl)-imidazole-4-carboxamide <=> N-(5'-Phospho-D-1'-ribulosylformimino)-5-amino-1-(5''-phospho-D-ribosyl)-4-imidazolecarboxamide (R04640, EC 5.3.1.16). Catalysed by phosphoribosylformimino-5-aminoimidazole carboxamide ribotide isomerase: Hden_3354; phosphoribosyl isomerase A: Hden_1473.
(5) N-(5'-Phospho-D-1'-ribulosylformimino)-5-amino-1-(5''-phospho-D-ribosyl)-4-imidazolecarboxamide => D-erythro-1-(Imidazol-4-yl)glycerol 3-phosphate. N-(5'-Phospho-D-1'-ribulosylformimino)-5-amino-1-(5''-phospho-D-ribosyl)-4-imidazolecarboxamide + L-Glutamine <=> D-erythro-1-(Imidazol-4-yl)glycerol 3-phosphate + 1-(5'-Phosphoribosyl)-5-amino-4-imidazolecarboxamide + L-Glutamate (R04558, EC 4.3.2.10). Catalysed by imidazole glycerol-phosphate synthase subunit HisF: Hden_3358; imidazole glycerol-phosphate synthase subunit HisH: Hden_3350.
(6) D-erythro-1-(Imidazol-4-yl)glycerol 3-phosphate => 3-(Imidazol-4-yl)-2-oxopropyl phosphate. D-erythro-1-(Imidazol-4-yl)glycerol 3-phosphate <=> 3-(Imidazol-4-yl)-2-oxopropyl phosphate + H2O (R03457, EC 4.2.1.19). Catalysed by imidazoleglycerol-phosphate dehydratase: Hden_3348.
(7) 3-(Imidazol-4-yl)-2-oxopropyl phosphate => L-Histidinol phosphate. L-Histidinol phosphate + 2-Oxoglutarate <=> 3-(Imidazol-4-yl)-2-oxopropyl phosphate + L-Glutamate (R03243, EC 2.6.1.9). Catalysed by histidinol-phosphate aminotransferase: Hden_2224, Hden_2763.
(8) L-Histidinol phosphate => L-Histidinol. L-Histidinol phosphate + H2O <=> L-Histidinol + Orthophosphate (R03013, EC 3.1.3.15). Catalysed by histidinol-phosphatase: Hden_2649.
(9) L-Histidinol => L-Histidinal. L-Histidinol + NAD+ <=> L-Histidinal + NADH + H+ (R03012, EC 1.1.1.23). Catalysed by histidinol dehydrogenase: Hden_2713.
(10) L-Histidinal => L-Histidine. L-Histidinal + H2O + NAD+ <=> L-Histidine + NADH + H+ (R01163, EC 1.1.1.23). Catalysed by histidinol dehydrogenase: Hden_2713.

Reaction sequence 4:
(1) Phosphoenolpyruvate + D-Erythrose 4-phosphate => 2-Dehydro-3-deoxy-D-arabino-heptonate 7-phosphate. Phosphoenolpyruvate + D-Erythrose 4-phosphate + H2O <=> 2-Dehydro-3-deoxy-D-arabino-heptonate 7-phosphate + Orthophosphate (R01826, EC 2.5.1.54). Catalysed by 3-deoxy-7-phosphoheptulonate synthase: Hden_1843.
(2) 2-Dehydro-3-deoxy-D-arabino-heptonate 7-phosphate => 3-Dehydroquinate. 2-Dehydro-3-deoxy-D-arabino-heptonate 7-phosphate <=> 3-Dehydroquinate + Orthophosphate (R03083, EC 4.2.3.4). Catalysed by shikimate kinase / 3-dehydroquinate synthase: Hden_3170.
(3) 3-Dehydroquinate => 3-Dehydroshikimate. 3-Dehydroquinate <=> 3-Dehydroshikimate + H2O (R03084, EC 4.2.1.10). Catalysed by 3-dehydroquinate dehydratase II: Hden_0839.
(4) 3-Dehydroshikimate => Shikimate. Shikimate + NADP+ <=> 3-Dehydroshikimate + NADPH + H+ (R02413, EC 1.1.1.25). Catalysed by shikimate dehydrogenase: Hden_3272.
(5) Shikimate => Shikimate 3-phosphate. ATP + Shikimate <=> ADP + Shikimate 3-phosphate (R02412, EC 2.7.1.71). Catalysed by shikimate kinase / 3-dehydroquinate synthase: Hden_3170.
(6) Shikimate 3-phosphate => 5-O-(1-Carboxyvinyl)-3-phosphoshikimate. Phosphoenolpyruvate + Shikimate 3-phosphate <=> Orthophosphate + 5-O-(1-Carboxyvinyl)-3-phosphoshikimate (R03460, EC 2.5.1.19). Catalysed by 3-phosphoshikimate 1-carboxyvinyltransferase: Hden_2329.
(7) 5-O-(1-Carboxyvinyl)-3-phosphoshikimate => Chorismate. 5-O-(1-Carboxyvinyl)-3-phosphoshikimate <=> Chorismate + Orthophosphate (R01714, EC 4.2.3.5). Catalysed by chorismate synthase: Hden_1972.

Reaction sequence 5:
(1) Chorismate => Anthranilate. Chorismate + Ammonia <=> Anthranilate + Pyruvate + H2O (R00985, EC 4.1.3.27). Catalysed by anthranilate synthase component I: Hden_1446; anthranilate synthase component II: Hden_1443. Alternatively: Chorismate + L-Glutamine <=> Anthranilate + Pyruvate + L-Glutamate (R00986, EC 4.1.3.27). Catalysed by anthranilate synthase component I: Hden_1446; anthranilate synthase component II: Hden_1443.
(2) Anthranilate => N-(5-Phospho-D-ribosyl)anthranilate. N-(5-Phospho-D-ribosyl)anthranilate + Diphosphate <=> Anthranilate + 5-Phospho-alpha-D-ribose 1-diphosphate (R01073, EC 2.4.2.18). Catalysed by anthranilate phosphoribosyltransferase: Hden_1442.
(3) N-(5-Phospho-D-ribosyl)anthranilate <=> 1-(2-Carboxyphenylamino)-1-deoxy-D-ribulose 5-phosphate (R03509, EC 5.3.1.24). Catalysed by phosphoribosylanthranilate isomerase: Hden_2320; phosphoribosyl isomerase A: Hden_1473.
(4) 1-(2-Carboxyphenylamino)-1-deoxy-D-ribulose 5-phosphate => Indoleglycerol phosphate. 1-(2-Carboxyphenylamino)-1-deoxy-D-ribulose 5-phosphate <=> Indoleglycerol phosphate + CO2 + H2O (R03508, EC 4.1.1.48). Catalysed by indole-3-glycerol phosphate synthase: Hden_1441.
(5) Indoleglycerol phosphate => L-Tryptophan. L-Serine + Indoleglycerol phosphate <=> L-Tryptophan + D-Glyceraldehyde 3-phosphate + H2O (R02722, EC 4.2.1.20). Catalysed by tryptophan synthase alpha chain: Hden_2318; tryptophan synthase beta chain: Hden_2319.

Reaction sequence 6:
(1) L-Glutamate => N-Acetyl-L-glutamate. Acetyl-CoA + L-Glutamate <=> CoA + N-Acetyl-L-glutamate (R00259, EC 2.3.1.1). Catalysed by glutamate N-acetyltransferase / amino-acid N-acetyltransferase: Hden_3184.
(2) N-Acetyl-L-glutamate => N-Acetyl-L-glutamate 5-phosphate. ATP + N-Acetyl-L-glutamate <=> ADP + N-Acetyl-L-glutamate 5-phosphate (R02649, EC 2.7.2.8). Catalysed by acetylglutamate kinase: Hden_3419.
(3) N-Acetyl-L-glutamate 5-phosphate => N-Acetyl-L-glutamate 5-semialdehyde. N-Acetyl-L-glutamate 5-semialdehyde + Orthophosphate + NADP+ <=> N-Acetyl-L-glutamate 5-phosphate + NADPH + H+ (R03443, EC 1.2.1.38). Catalysed by N-acetyl-gamma-glutamyl-phosphate reductase: Hden_1386.
(4) N-Acetyl-L-glutamate 5-semialdehyde => N-Acetylornithine. N-Acetylornithine + 2-Oxoglutarate <=> N-Acetyl-L-glutamate 5-semialdehyde + L-Glutamate (R02283, EC 2.6.1.11). Catalysed by acetylornithine/N-succinyldiaminopimelate aminotransferase: Hden_0019.
(5) N-Acetylornithine => L-Ornithine. N-Acetylornithine + H2O <=> Acetate + L-Ornithine (R00669, EC 3.5.1.16). Catalysed by acetylornithine deacetylase: Hden_0023. Alternatively: N-Acetylornithine + L-Glutamate <=> L-Ornithine + N-Acetyl-L-glutamate (R02282, EC 2.3.1.35). Catalysed by glutamate N-acetyltransferase / amino-acid N-acetyltransferase: Hden_3184.

Reaction sequence 7:
(1) Glycerone phosphate <=> D-Glyceraldehyde 3-phosphate. D-Glyceraldehyde 3-phosphate <=> Glycerone phosphate (R01015, EC 5.3.1.1). Catalysed by triosephosphate isomerase (TIM): Hden_1448.
(2) D-Glyceraldehyde 3-phosphate <=> 3-Phospho-D-glyceroyl phosphate. D-Glyceraldehyde 3-phosphate + Orthophosphate + NAD+ <=> 3-Phospho-D-glyceroyl phosphate + NADH + H+ (R01061, EC 1.2.1.12). Catalysed by glyceraldehyde 3-phosphate dehydrogenase (phosphorylating): Hden_2446.
(3) 3-Phospho-D-glyceroyl phosphate <=> 3-Phospho-D-glycerate. ATP + 3-Phospho-D-glycerate <=> ADP + 3-Phospho-D-glyceroyl phosphate (R01512, EC 2.7.2.3). Catalysed by phosphoglycerate kinase: Hden_1623.
(4) 3-Phospho-D-glycerate <=> 2-Phospho-D-glycerate. 2-Phospho-D-glycerate <=> 3-Phospho-D-glycerate (R01518, EC 5.4.2.11). Catalysed by 2,3-bisphosphoglycerate-dependent phosphoglycerate mutase: Hden_3325.
(5) 2-Phospho-D-glycerate <=> Phosphoenolpyruvate. 2-Phospho-D-glycerate <=> Phosphoenolpyruvate + H2O (R00658, EC 4.2.1.11). Catalysed by enolase 1/2/3: Hden_1768.
(6) Phosphoenolpyruvate => Pyruvate. ATP + Pyruvate <=> ADP + Phosphoenolpyruvate (R00200, EC 2.7.1.40). Catalysed by pyruvate kinase: Hden_2644.

Reaction sequence 8:
(1) L-Aspartate => 4-Phospho-L-aspartate. Reaction R00480 (Hden_3525), as in step 1 of reaction sequence 2.
(2) 4-Phospho-L-aspartate => L-Aspartate 4-semialdehyde. Reaction R02291 (Hden_3321), as in step 2 of reaction sequence 2.
(3) L-Aspartate 4-semialdehyde => L-Homoserine. L-Homoserine + NAD+ <=> L-Aspartate 4-semialdehyde + NADH + H+ (R01773, EC 1.1.1.3). Catalysed by homoserine dehydrogenase: Hden_1523. Alternatively: L-Homoserine + NADP+ <=> L-Aspartate 4-semialdehyde + NADPH + H+ (R01775, EC 1.1.1.3). Catalysed by homoserine dehydrogenase: Hden_1523.
(4) L-Homoserine => O-Phospho-L-homoserine. ATP + L-Homoserine <=> ADP + O-Phospho-L-homoserine (R01771, EC 2.7.1.39). Catalysed by homoserine kinase type II: Hden_2892.
(5) O-Phospho-L-homoserine => L-Threonine. O-Phospho-L-homoserine + H2O <=> L-Threonine + Orthophosphate (R01466, EC 4.2.3.1). Catalysed by threonine synthase: Hden_2900.

Reaction sequence 9:
(1) D-Fructose 6-phosphate + D-Glyceraldehyde 3-phosphate <=> D-Erythrose 4-phosphate + D-Xylulose 5-phosphate (R01067, EC 2.2.1.1). Catalysed by transketolase: Hden_1622.
(2) D-Erythrose 4-phosphate + D-Fructose 6-phosphate <=> Sedoheptulose 7-phosphate + D-Glyceraldehyde 3-phosphate. Sedoheptulose 7-phosphate + D-Glyceraldehyde 3-phosphate <=> D-Erythrose 4-phosphate + D-Fructose 6-phosphate (R08575, EC 2.2.1.2). Catalysed by transaldolase: Hden_3221.
(3) Sedoheptulose 7-phosphate + D-Glyceraldehyde 3-phosphate <=> D-Ribose 5-phosphate + D-Xylulose 5-phosphate (R01641, EC 2.2.1.1). Catalysed by transketolase: Hden_1622.
(4) D-Xylulose 5-phosphate <=> D-Ribulose 5-phosphate. D-Ribulose 5-phosphate <=> D-Xylulose 5-phosphate (R01529, EC 5.1.3.1). Catalysed by ribulose-phosphate 3-epimerase: Hden_3129.
(5) D-Ribulose 5-phosphate <=> D-Ribose 5-phosphate. D-Ribose 5-phosphate <=> D-Ribulose 5-phosphate (R01056, EC 5.3.1.6). Catalysed by ribose 5-phosphate isomerase A: Hden_1847.

Reaction sequence 10:
(1) Oxaloacetate + Acetyl-CoA => Citrate. Citrate + CoA <=> Acetyl-CoA + H2O + Oxaloacetate (R00351, EC 2.3.3.1, 2.3.3.5). Catalysed by citrate synthase: Hden_1904; 2-methylcitrate synthase: Hden_0810.
(2) Citrate => Isocitrate. Citrate <=> cis-Aconitate + H2O (R01325, EC 4.2.1.3). Catalysed by aconitate hydratase A / 2-methylisocitrate dehydratase: Hden_3253. Then: Isocitrate <=> cis-Aconitate + H2O (R01900, EC 4.2.1.3). Catalysed by aconitate hydratase A / 2-methylisocitrate dehydratase: Hden_3253. Alternatively: Citrate <=> Isocitrate (R01324, EC 4.2.1.3). Catalysed by aconitate hydratase A / 2-methylisocitrate dehydratase: Hden_3253.
(3) Isocitrate => 2-Oxoglutarate. Isocitrate + NADP+ <=> Oxalosuccinate + NADPH + H+ (R01899, EC 1.1.1.42). Catalysed by isocitrate dehydrogenase: Hden_2121. Then: Oxalosuccinate <=> 2-Oxoglutarate + CO2 (R00268, EC 1.1.1.42). Catalysed by isocitrate dehydrogenase: Hden_2121. Alternatively: Isocitrate + NADP+ <=> 2-Oxoglutarate + CO2 + NADPH + H+ (R00267, EC 1.1.1.42). Catalysed by isocitrate dehydrogenase: Hden_2121.

Reaction sequence 11:
(1) L-Glutamate => L-Glutamyl 5-phosphate. ATP + L-Glutamate <=> ADP + L-Glutamyl 5-phosphate (R00239, EC 2.7.2.11). Catalysed by glutamate 5-kinase: Hden_0206.
(2) L-Glutamyl 5-phosphate => L-Glutamate 5-semialdehyde. L-Glutamate 5-semialdehyde + Orthophosphate + NADP+ <=> L-Glutamyl 5-phosphate + NADPH + H+ (R03313, EC 1.2.1.41). Catalysed by glutamate-5-semialdehyde dehydrogenase: Hden_0207.
(3) L-Glutamate 5-semialdehyde => (S)-1-Pyrroline-5-carboxylate. L-Glutamate 5-semialdehyde <=> (S)-1-Pyrroline-5-carboxylate + H2O (R03314). Non-enzymatic.
(4) (S)-1-Pyrroline-5-carboxylate => L-Proline. L-Proline + NADP+ <=> (S)-1-Pyrroline-5-carboxylate + NADPH + H+ (R01251, EC 1.5.1.2). Catalysed by pyrroline-5-carboxylate reductase: Hden_2500.

Reaction sequence 12:
(1) Carbamoyl phosphate + L-Ornithine => L-Citrulline. Carbamoyl phosphate + L-Ornithine <=> Orthophosphate + L-Citrulline (R01398, EC 2.1.3.3). Catalysed by ornithine carbamoyltransferase: Hden_0020.
(2) L-Citrulline + L-Aspartate => N-(L-Arginino)succinate. ATP + L-Citrulline + L-Aspartate <=> AMP + Diphosphate + N-(L-Arginino)succinate (R01954, EC 6.3.4.5). Catalysed by argininosuccinate synthase: Hden_3340.
(3) N-(L-Arginino)succinate => L-Arginine + Fumarate. N-(L-Arginino)succinate <=> Fumarate + L-Arginine (R01086, EC 4.3.2.1). Catalysed by argininosuccinate lyase: Hden_0035.

Reaction sequence 13:
(1) L-Serine => O-Acetyl-L-serine. L-Serine + Acetyl-CoA <=> O-Acetyl-L-serine + CoA (R00586, EC 2.3.1.30). Catalysed by serine O-acetyltransferase: Hden_0757, Hden_1796.
(2) O-Acetyl-L-serine + Hydrogen sulfide => L-Cysteine. O-Acetyl-L-serine + Hydrogen sulfide <=> L-Cysteine + Acetate (R00897, EC 2.5.1.47). Catalysed by cysteine synthase: Hden_3429, Hden_3512.

Reaction sequence 14 (genes listed for only part of it):
(1) L-Aspartate => 4-Phospho-L-aspartate. Reaction R00480 (Hden_3525), as in step 1 of reaction sequence 2.
(2) 4-Phospho-L-aspartate => L-Aspartate 4-semialdehyde. Reaction R02291 (Hden_3321), as in step 2 of reaction sequence 2.
(3) L-Aspartate 4-semialdehyde => L-Homoserine. Reaction R01773 (Hden_1523), as in step 3 of reaction sequence 8. Alternatively: Reaction R01775 (Hden_1523), as in step 3 of reaction sequence 8.
(4) L-Homoserine => O-Succinyl-L-homoserine. Succinyl-CoA + L-Homoserine <=> CoA + O-Succinyl-L-homoserine (R01777, EC 2.3.1.46). Catalysed by homoserine O-acetyltransferase/O-succinyltransferase: Hden_0737, Hden_2764.
(5) O-Succinyl-L-homoserine => L-Cystathionine. Reaction R03260. No gene is listed for this step.
(6) From the product of step 3: L-Homoserine => O-Phospho-L-homoserine. Reaction R01771 (Hden_2892), as in step 4 of reaction sequence 8.
(7) O-Phospho-L-homoserine => L-Cystathionine. Reaction R13363. No gene is listed for this step.
(8) L-Cystathionine => L-Homocysteine. L-Cystathionine + H2O <=> L-Homocysteine + Ammonia + Pyruvate (R01286, EC 4.4.1.13). Catalysed by cysteine-S-conjugate beta-lyase: Hden_1082.
(9) L-Homocysteine => L-Methionine. 5-Methyltetrahydrofolate + L-Homocysteine <=> Tetrahydrofolate + L-Methionine (R00946, EC 2.1.1.13). Catalysed by 5-methyltetrahydrofolate--homocysteine methyltransferase: Hden_1800. Alternatively: 5-Methyltetrahydropteroyltri-L-glutamate + L-Homocysteine <=> Tetrahydropteroyltri-L-glutamate + L-Methionine (R04405, EC 2.1.1.14). Catalysed by 5-methyltetrahydropteroyltriglutamate--homocysteine methyltransferase: Hden_2055.

Reaction sequence 15 (genes listed for only part of it):
(1) Pyruvate => (R)-2-Methylmalate. Reaction R07399. No gene is listed for this step.
(2) (R)-2-Methylmalate => 2-Methylmaleate. (R)-2-Methylmalate <=> 2-Methylmaleate + H2O (R03896, EC 4.2.1.35). Catalysed by 3-isopropylmalate/(R)-2-methylmalate dehydratase large subunit: Hden_3369; 3-isopropylmalate/(R)-2-methylmalate dehydratase small subunit: Hden_3363.
(3) 2-Methylmaleate => D-erythro-3-Methylmalate. 2-Methylmaleate + H2O <=> D-erythro-3-Methylmalate (R03898, EC 4.2.1.35). Catalysed by 3-isopropylmalate/(R)-2-methylmalate dehydratase large subunit: Hden_3369; 3-isopropylmalate/(R)-2-methylmalate dehydratase small subunit: Hden_3363.
(4) D-erythro-3-Methylmalate => 2-Oxobutanoate. 2-Oxobutanoate + CO2 + NADH + H+ <=> D-erythro-3-Methylmalate + NAD+ (R00994, EC 1.1.1.85). Catalysed by 3-isopropylmalate dehydrogenase: Hden_3323.

Further reactions:
N-Acetyl-L-citrulline => L-Citrulline. N-Acetyl-L-citrulline + H2O <=> Acetate + L-Citrulline (R09107, EC 3.5.1.16). Catalysed by acetylornithine deacetylase: Hden_0023.
L-Threonine => 2-Oxobutanoate. L-Threonine <=> 2-Oxobutanoate + Ammonia (R00996, EC 4.3.1.19). Catalysed by threonine dehydratase: Hden_1856.
L-Methionine => S-Adenosyl-L-methionine. Orthophosphate + Diphosphate + S-Adenosyl-L-methionine <=> ATP + L-Methionine + H2O (R00177, EC 2.5.1.6). Catalysed by S-adenosylmethionine synthetase: Hden_3491.
D-Fructose 1,6-bisphosphate <=> D-Glyceraldehyde 3-phosphate. D-Fructose 1,6-bisphosphate <=> Glycerone phosphate + D-Glyceraldehyde 3-phosphate (R01068, EC 4.1.2.13). Catalysed by fructose-bisphosphate aldolase, class I: Hden_2447.
3-Phosphonooxypyruvate <=> O-Phospho-L-serine. O-Phospho-L-serine + 2-Oxoglutarate <=> 3-Phosphonooxypyruvate + L-Glutamate (R04173, EC 2.6.1.52). Catalysed by phosphoserine aminotransferase: Hden_0549, Hden_2407.
Prephenate => Phenylpyruvate. Prephenate <=> Phenylpyruvate + H2O + CO2 (R01373, EC 4.2.1.51). Catalysed by prephenate dehydratase: Hden_2731.
Phenylpyruvate => L-Phenylalanine. L-Phenylalanine + 2-Oxoglutarate <=> Phenylpyruvate + L-Glutamate (R00694, EC 2.6.1.1, 2.6.1.9). Catalysed by aspartate aminotransferase: Hden_2471; histidinol-phosphate aminotransferase: Hden_2224, Hden_2763.
Prephenate => 3-(4-Hydroxyphenyl)pyruvate. Prephenate + NAD+ <=> 3-(4-Hydroxyphenyl)pyruvate + CO2 + NADH + H+ (R01728, EC 1.3.1.12). Catalysed by cyclohexadieny/prephenate dehydrogenase: Hden_2762.
3-(4-Hydroxyphenyl)pyruvate => L-Tyrosine. L-Tyrosine + 2-Oxoglutarate <=> 3-(4-Hydroxyphenyl)pyruvate + L-Glutamate (R00734, EC 2.6.1.1, 2.6.1.9). Catalysed by aspartate aminotransferase: Hden_2471; histidinol-phosphate aminotransferase: Hden_2224, Hden_2763.
L-Arogenate => L-Tyrosine. L-Arogenate + NAD+ <=> L-Tyrosine + CO2 + NADH + H+ (R00732, EC 1.3.1.43). Catalysed by cyclohexadieny/prephenate dehydrogenase: Hden_2762.
L-Arogenate => L-Phenylalanine. L-Arogenate <=> L-Phenylalanine + H2O + CO2 (R00691, EC 4.2.1.51). Catalysed by prephenate dehydratase: Hden_2731.
D-Ribose 5-phosphate => 5-Phospho-alpha-D-ribose 1-diphosphate. ATP + D-Ribose 5-phosphate <=> AMP + 5-Phospho-alpha-D-ribose 1-diphosphate (R01049, EC 2.7.6.1). Catalysed by ribose-phosphate pyrophosphokinase: Hden_2508.
3-Methyl-2-oxobutanoic acid => alpha-Isopropylmalate. alpha-Isopropylmalate + CoA <=> Acetyl-CoA + 3-Methyl-2-oxobutanoic acid + H2O (R01213, EC 2.3.3.13). Catalysed by 2-isopropylmalate synthase: Hden_1397, Hden_2072.
alpha-Isopropylmalate => (2R,3S)-3-Isopropylmalate. (2R,3S)-3-Isopropylmalate <=> alpha-Isopropylmalate (R10170, EC 4.2.1.33). Catalysed by 3-isopropylmalate/(R)-2-methylmalate dehydratase large subunit: Hden_3369; 3-isopropylmalate/(R)-2-methylmalate dehydratase small subunit: Hden_3363.
(2R,3S)-3-Isopropylmalate => 4-Methyl-2-oxopentanoate. (2R,3S)-3-Isopropylmalate + NAD+ <=> 4-Methyl-2-oxopentanoate + CO2 + NADH + H+ (R10052, EC 1.1.1.85). Catalysed by 3-isopropylmalate dehydrogenase: Hden_3323.
L-Aspartate <=> Oxaloacetate. L-Aspartate + 2-Oxoglutarate <=> Oxaloacetate + L-Glutamate (R00355, EC 2.6.1.1). Catalysed by aspartate aminotransferase: Hden_2471.
L-Aspartate => L-Asparagine. ATP + L-Aspartate + L-Glutamine + H2O <=> AMP + Diphosphate + L-Asparagine + L-Glutamate (R00578, EC 6.3.5.4). Catalysed by asparagine synthase (glutamine-hydrolysing): Hden_1356, Hden_2133.
L-Glutamate => L-Glutamine. ATP + L-Glutamate + Ammonia <=> ADP + Orthophosphate + L-Glutamine (R00253, EC 6.3.1.2). Catalysed by glutamine synthetase: Hden_0515, Hden_0775, Hden_0975, Hden_1424, Hden_2221.
L-Glutamine => L-Glutamate. 2 L-Glutamate + NADP+ <=> L-Glutamine + 2-Oxoglutarate + NADPH + H+ (R00114, EC 1.4.1.13). Catalysed by glutamate synthase (NADPH) large chain: Hden_2652; glutamate synthase (NADPH) small chain: Hden_2653.
Glycine <=> L-Serine. 5,10-Methylenetetrahydrofolate + Glycine + H2O <=> Tetrahydrofolate + L-Serine (R00945, EC 2.1.2.1). Catalysed by glycine hydroxymethyltransferase: Hden_0960.
L-Serine => Pyruvate. L-Serine <=> Pyruvate + Ammonia (R00220, EC 4.3.1.19). Catalysed by threonine dehydratase: Hden_1856.
(S)-1-Pyrroline-5-carboxylate => L-Proline. L-Proline + NAD+ <=> (S)-1-Pyrroline-5-carboxylate + NADH + H+ (R01248, EC 1.5.1.2). Catalysed by pyrroline-5-carboxylate reductase: Hden_2500.
O-Phospho-L-serine => L-Cysteine. O-Phospho-L-serine + Hydrogen sulfide <=> L-Cysteine + Orthophosphate (R07274, EC 2.5.1.47). Catalysed by cysteine synthase: Hden_3429, Hden_3512.
L-Histidinol => L-Histidine. L-Histidinol + 2 NAD+ + H2O <=> L-Histidine + 2 NADH + 2 H+ (R01158, EC 1.1.1.23). Catalysed by histidinol dehydrogenase: Hden_2713.
L-Leucine <=> 4-Methyl-2-oxopentanoate. L-Leucine + 2-Oxoglutarate <=> 4-Methyl-2-oxopentanoate + L-Glutamate (R01090, EC 2.6.1.42). Catalysed by branched-chain amino acid aminotransferase: Hden_2496.

Name of this pathway: Biosynthesis of amino acids - Hyphomicrobium denitrificans ATCC 51888
KEGG pathway hdn01230
Class: Pathway map

Modules complete in this genome:
Valine/isoleucine biosynthesis, pyruvate => valine / 2-oxobutanoate => isoleucine (M00019)
Cysteine biosynthesis, serine => cysteine (M00021)
Shikimate pathway, phosphoenolpyruvate + erythrose-4P => chorismate (M00022)
Tryptophan biosynthesis, chorismate => tryptophan (M00023)
Histidine biosynthesis, PRPP => histidine (M00026)
Ornithine biosynthesis, glutamate => ornithine (M00028)
Citrate cycle, first carbon oxidation, oxaloacetate => 2-oxoglutarate (M00010)
Glycolysis, core module involving three-carbon compounds (M00002)
PRPP biosynthesis, ribose-5P => PRPP (M00005)
Pentose phosphate pathway, non-oxidative phase, fructose-6P => ribose-5P (M00007)
Proline biosynthesis, glutamate => proline (M00015)
Lysine biosynthesis, succinyl-DAP pathway, aspartate => lysine (M00016)
Threonine biosynthesis, aspartate => homoserine => threonine (M00018)
Isoleucine biosynthesis, threonine => 2-oxobutanoate => isoleucine (M00570)
Leucine biosynthesis, 2-oxoisovalerate => 2-oxoisocaproate (M00432)
Arginine biosynthesis, ornithine => arginine (M00844)
